Path2Models BMID000000140880: Propanoate metabolism
Organism: Pelobacter propionicus (strain DSM 2379)
12 reactions and 29 genes.
The model assigns no subsystems; reactions are grouped by the KEGG pathway of their KEGG reaction, so a group may be only a fragment of its pathway. Arrows are two-way because the pipeline did not curate directions.

1. beta-alanine:2-oxoglutarate aminotransferase, EC 2.6.1.19, 2.6.1.55
   3-oxopropanoate + L-glutamate <=> beta-alanine zwitterion + 2-oxoglutarate  (intracellular)
   Genes: Ppro_0566 or MetaCyc_GHL0_570_MONOMER
   KEGG R00908

2. L-Alanine:3-oxopropanoate aminotransferase, EC 2.6.1.18
   3-oxopropanoate + L-alanine zwitterion <=> beta-alanine zwitterion + pyruvate  (intracellular)
   Genes: Ppro_0566
   KEGG R00907

3. Acetyl-CoA:carbon-dioxide ligase (ADP-forming), EC 6.4.1.2
   H(+) + malonyl-CoA(5-) + ADP + phosphate <=> acetyl-CoA(4-) + ATP + bicarbonate  (intracellular)
   Genes: Ppro_1161 or Ppro_2022 or Ppro_2023 or Ppro_2069
   KEGG R00742

4. (2S,3R)-3-Hydroxybutane-1,2,3-tricarboxylate hydro-lyase, EC 4.2.1.99
   (2S,3R)-3-hydroxybutane-1,2,3-tricarboxylate <=> (Z)-but-2-ene-1,2,3-tricarboxylate + H2O  (intracellular)
   Genes: Ppro_1692
   KEGG R04425

5. ATP:propanoate phosphotransferase, EC 2.7.2.1, 2.7.2.15
   ATP + propionate <=> propanoyl phosphate + ADP  (intracellular)
   Genes: Ppro_0608 or Ppro_2230
   KEGG R01353

6. propanoyl-CoA:phosphate propanoyltransferase, EC 2.3.1.8, 2.3.1.n10
   CoA + propanoyl phosphate <=> propionyl-CoA(4-) + phosphate  (intracellular)
   Genes: Ppro_1290
   KEGG R00921

7. 2-oxobutanoate:ferredoxin 2-oxidoreductase (CoA-propanoylating), EC 1.2.7.1, 1.2.7.2
   2 H(+) + CO(2) + 2 reduced ferredoxin + propionyl-CoA(4-) <=> CoA + 2-oxobutanoate + 2 oxidized ferredoxin  (intracellular)
   Genes: Ppro_0319 or Ppro_0322 or Ppro_0323 or Ppro_0324 or Ppro_0325 or Ppro_0470 or Ppro_0471 or Ppro_0472
   KEGG R01199

8. Propane-1,3-diol:NAD+ 1-oxidoreductase, EC 1.1.1.1, 1.1.1.202
   H(+) + NADH(2-) + propanal <=> propan-1-ol + NAD(+)  (intracellular)
   Genes: MetaCyc_GHL0_1054_MONOMER or MetaCyc_GHL0_1121_MONOMER or MetaCyc_GHL0_2250_MONOMER or MetaCyc_GHL0_2785_MONOMER
   KEGG R02377

9. Succinate:CoA ligase (ADP-forming), EC 6.2.1.4, 6.2.1.5
   ADP + phosphate + succinyl-CoA(5-) <=> CoA + succinate(2-) + ATP  (intracellular)
   Genes: Ppro_1715 or Ppro_1716
   KEGG R00405

10. Succinate:CoA ligase (GDP-forming), EC 6.2.1.4
   H(+) + CoA + succinate(2-) + GTP <=> GDP(2-) + phosphate + succinyl-CoA(5-)  (intracellular)
   Genes: Ppro_1715 or Ppro_1716
   KEGG R00432

11. (R)-Methylmalonyl-CoA CoA-carbonylmutase, EC 5.4.99.2
   succinyl-CoA(5-) <=> (R)-methylmalonyl-CoA(5-)  (intracellular)
   Genes: Ppro_0388 or Ppro_0523 or Ppro_1284 or Ppro_1285
   KEGG R00833

12. Methylmalonyl-CoA epimerase, EC 5.1.99.1
   (R)-methylmalonyl-CoA(5-) <=> (S)-methylmalonyl-CoA(5-)  (intracellular)
   Genes: Ppro_1282
   KEGG R02765